585531.7 (emmamglass/ProbioticsAndWomensHealth): Sulfur metabolism
Organism: Aeromicrobium marinum DSM 15272
10 reactions and 15 genes.
The model file names no subsystems; reactions are grouped by the subsystem or pathway that their identifiers have in BiGG, VMH, KEGG or MetaCyc, so a group may be only a fragment of its pathway.
The model names genes by KEGG entries, such as sld:T261_3825. These are probably homologs, not this organism's own genes.

1. thiosulfate:6-decylubiquinone oxidoreductase (rxn04961_c), EC 1.8.5.2
   Decylubiquinone + 2 H2S2O3 <=> Decylubiquinol + Tetrathionate  (cytosol)
   Genes: sld:T261_3825

2. Phosphoadenylyl-Sulfate Reductase (Thioredoxin) (rxn33736_c), EC 1.8.4.8
   3-phosphoadenylylsulfate + trdrd <=> Sulfite + Adenosine 3-5-bisphosphate + H+ + trdox  (cytosol)
   Genes: aef:GEV26_08955 or chm:B842_11760

3. thiosulfate:cyanide sulfurtranserase (rxn01416_c), EC 2.8.1.1
   HCN + H2S2O3 <=> Thiocyanate + H+ + Sulfite  (cytosol)
   Genes: rop:ROP_30000 or aer:AERYTH_14280 or bri:FDF13_08965

4. alkanesulfonate, reduced-FMN:oxygen oxidoreductase (rxn07204_c), EC 1.14.14.5
   Alkanesulfonate + O2 + FMNH2 <=> H2O + FMN + Sulfite + RCHO  (cytosol)
   Genes: ppsc:EHS13_09325 or aer:AERYTH_15255 or arh:AHiyo8_35660

5. Sulfite oxidase (rxn32966_c), EC 1.8.3.1
   H2O + O2 + Sulfite => H2O2 + Sulfate + H+  (cytosol)
   Genes: plh:VT85_12300 or stax:MC45_18470

6. Sulfite:ferricytochrome-c oxidoreductase (rxn00378_c), EC 1.8.2.1
   H2O + Sulfite + 2 Cytochrome c3+ <=> Sulfate + 3 H+ + 2 Cytochrome c2+  (cytosol)
   Genes: kqi:F1D05_28535

7. Sulfite Reductase (Ferredoxin) (rxn32796_c), EC 1.8.7.1
   6 H+ + Sulfite + 6 Reducedferredoxin <=> 3 H2O + H2S + 6 Oxidizedferredoxin  (cytosol)
   Genes: muz:H4N58_08540

8. Methanesulfonate,Nadh:Oxygen Oxidoreductase (rxn16355_c), EC 1.14.13.111
   methanesulfonate + NADH + O2 + H+ => H2O + NAD + Formaldehyde + Sulfite  (cytosol)
   Genes: bbt:BBta_1593

9. 3'-Phospho-5'-Adenylyl Sulfate 3'-Phosphohydrolase (rxn33222_c), EC 3.1.3.7
   H2O + 3-phosphoadenylylsulfate => Phosphate + APS  (cytosol)
   Genes: rha:RHA1_ro01517

10. L-Homocysteine Hydrogen-Sulfide-Lyase (Deaminating; 2-Oxobutanoate-Forming) (rxn00949_c), EC 4.4.1.2
   H2O + Homocysteine => NH3 + H+ + 2-Oxobutyrate + H2S  (cytosol)